Model Exported from COBRA Toolbox (felipeg210303/GEMcompare), a genome-scale metabolic model of Bacillus subtilis subsp. subtilis str. 168: subsystems with one or two reactions (part 4 of 4)

Inositol phosphate metabolism
- 3,5/4-Trihydroxycyclohexa-1,2-dione|D-2,3-Diketo 4-deoxy-epi-inositol|DKDI|D-2,3-diketo-4-deoxy-epi-inositol|3D-(3,5/4)-Trihydroxycyclohexa-1,2-dione|D-2,3-Diketo-4-deoxy-epi-inositol|(3R,4S,5R)-3,4,5-Trihydroxy-1,2-cyclohexanedione + H2O|Water|HO-|OH-|h2o -> 5-Deoxy-D-glucuronate | 5-Deoxy-D-glucuronicacid | 5-Deoxy-D-xylo-hexuronicacid in the unknown or cytosol or extracellular. 3D-(3,5/4)-trihydroxycyclohexane-1,2-dioneacylhydrolase(decyclizing), encoded by acoL and pdhD and lpdV.

L-cystathioninecysteine-lyase
- Cystathionine|L-Cystathionine|cystathionine -> 2-Aminobut-2-enoate + L-Cysteine|L-2-Amino-3-mercaptopropionic acid|L-cysteine|l-cysteine in the unknown or cytosol or extracellular. L-cystathioninecysteine-lyase, encoded by mccB.

L-homocysteinehydrogen-sulfide-lyase
- L-Homocysteine|L-2-Amino-4-mercaptobutyric acid|L-homocysteine -> 2-Aminobut-2-enoate + Hydrogen sulfide|Hydrogen-sulfide|H2S|Hydrogensulfide|Sulfide|h2s|Thioether in the unknown or cytosol or extracellular. L-homocysteinehydrogen-sulfide-lyase, encoded by mccB.

pyruvate:2-oxobutanoateacetaldehydetransferase(decarboxylating)
- 2-Oxobutanoate|2-Ketobutyric acid|2-Oxobutyric acid|2-Oxobutyrate|2-Oxobutanoic acid|alpha-Ketobutyric acid|alpha-Ketobutyrate|2-oxobutanoate + H+|h+ + Pyruvate|Pyruvic acid|2-Oxopropanoate|2-Oxopropanoic acid|Pyroracemic acid|pyruvate -> (S)-2-Aceto-2-hydroxybutanoate|(S)-2-Hydroxy-2-ethyl-3-oxobutanoate|S-2-Aceto-2-hydroxybutanoate + CO2|Carbon dioxide|co2 in the unknown or cytosol or extracellular. pyruvate:2-oxobutanoateacetaldehydetransferase(decarboxylating), encoded by (ilvH and ilvB) or alsS.

(E)-4-hydroxy-3-methylbut-2-en-1-yl-diphosphate:oxidizedferredoxinoxidoreductase(hydrating)
- 2-C-Methyl-D-erythritol 2,4-cyclodiphosphate|3-Methyl-1,2,3,4-tetrahydroxybutane-1,3-cyclic bisphosphate|2-C-methyl-D-erythritol 2,4-cyclodiphosphate|2-C-methyl-D-erythritol2-4-cyclodiphosphate|2-c-methyl-d-erythritol-2,4-cyclodiphosphate + 2 Reduced ferredoxin|Reducedferredoxin -> 1-Hydroxy-2-methyl-2-butenyl 4-diphosphate|(E)-4-Hydroxy-3-methylbut-2-en-1-yl diphosphate|1-hydroxy-2-methyl-2-(E)-butenyl 4-diphosphate|1-hydroxy-2-methyl-2--butenyl 4-diphosphate|1-hydroxy-2-methyl-2--E-butenyl4-diphosphate|1-hydroxy-2-methyl-2-(e)-butenyl 4-diphosphate + H2O|Water|HO-|OH-|h2o + 2 Oxidized ferredoxin|Oxidizedferredoxin in the unknown or cytosol or extracellular. (E)-4-hydroxy-3-methylbut-2-en-1-yl-diphosphate:oxidizedferredoxinoxidoreductase(hydrating), encoded by ispG.

butanoyl-CoA:carbon-dioxideligase(ADP-forming)
- ATP|Adenosine 5'-triphosphate|atp + Butanoyl-CoA|Butyryl-CoA|butanoyl-coa + H+|h+ + HCO3-|Bicarbonate|Hydrogencarbonate|Acid carbonate|Carbonic acid|Dihydrogen carbonate|H2CO3|carbonic acid|carbonicacid|HCO(3-)|HCO3(-) -> ADP|Adenosine 5'-diphosphate|adp + (2S)-Ethylmalonyl-CoA + Orthophosphate|Phosphate|Phosphoric acid|Orthophosphoric acid|phosphate|pi in the unknown or cytosol or extracellular. butanoyl-CoA:carbon-dioxideligase(ADP-forming), encoded by yqjD.

(2E,6E)-farnesyl-diphosphate:isopentenyl-diphosphatefarnesyltranstransferase(adding4isopentenylunits)
- trans,trans-Farnesyl diphosphate|Farnesyl diphosphate|Farnesyl pyrophosphate|2-trans,6-trans-Farnesyl diphosphate|Farnesyldiphosphate|trans,trans-farnesyl diphosphate|trans, trans-farnesyl diphosphate + 4 Isopentenyl diphosphate|delta3-Isopentenyl diphosphate|delta3-Methyl-3-butenyl diphosphate|Isopentenyldiphosphate|isopentenyl diphosphate -> all-trans-Heptaprenyl diphosphate + 4 Pyrophosphate|Pyrophosphoric acid|Diphosphate|PPi|diphosphate|pyrophosphate in the unknown or cytosol or extracellular. (2E,6E)-farnesyl-diphosphate:isopentenyl-diphosphatefarnesyltranstransferase(adding4isopentenylunits), encoded by hepT and hepS.

Se-methyl-L-selenocysteinemethaneselenol-lyase(deaminating
- H2O|Water|HO-|OH-|h2o + Se-Methyl-L-selenocysteine -> Methaneselenol + NH3|Ammonia|Ammonium|NH4+|NH4plus|nh4+ + Pyruvate|Pyruvic acid|2-Oxopropanoate|2-Oxopropanoic acid|Pyroracemic acid|pyruvate in the unknown or cytosol or extracellular. Se-methyl-L-selenocysteinemethaneselenol-lyase(deaminating;pyruvate-forming), encoded by mccB or (metC and patB).

GTP3',8-cyclase[(8S)-3',8-cyclo-7,8-dihydroguanosine5'-triphosphate-forming]
- S-Adenosyl-L-methionine|S-Adenosylmethionine|Acylcarnitine|S-adenosyl-L-methionine|AdoMet|SAM|s-adenosyl-l-methionine + GTP|Guanosine 5'-triphosphate|gtp + Reducedacceptor -> (8S)-3',8-Cyclo-7,8-dihydroguanosine5'-triphosphate + Acceptor + 5'-Deoxyadenosine + L-Methionine|Methionine|L-2-Amino-4methylthiobutyric acid|2-Amino-4-(methylthio)butyric acid|L-methionine|methionine|l-methionine in the unknown or cytosol or extracellular. GTP3',8-cyclase[(8S)-3',8-cyclo-7,8-dihydroguanosine5'-triphosphate-forming], encoded by moaA.

D-aminoacid:quinoneoxidoreductase(deaminating)
- D-Aminoacid + H2O|Water|HO-|OH-|h2o + Quinone -> 2-Oxoacid + Hydroquinone; + NH3|Ammonia|Ammonium|NH4+|NH4plus|nh4+ in the unknown or cytosol or extracellular. D-aminoacid:quinoneoxidoreductase(deaminating), encoded by dadA.

nitrite:quinoneoxidoreductase
- Hydroquinone; + Nitrate|Nitric acid|nitrate -> H2O|Water|HO-|OH-|h2o + Nitrite|nitrite + Quinone in the unknown or cytosol or extracellular. nitrite:quinoneoxidoreductase, encoded by narI and narH and narG.

adenylyl-molybdopterin:molybdatemolybdatetransferase(AMP-forming)
- H+|h+ + Molybdate + Adenylatedmolybdopterin -> AMP|Adenosine 5'-monophosphate|Adenylic acid|Adenylate|5'-AMP|5'-Adenylic acid|5'-Adenosine monophosphate|Adenosine 5'-phosphate|amp + H2O|Water|HO-|OH-|h2o + Molybdoenzymemolybdenumcofactor in the unknown or cytosol or extracellular. adenylyl-molybdopterin:molybdatemolybdatetransferase(AMP-forming), encoded by moeA.

scyllo-inositol:NADP+oxidoreductase
- NADP+|NADP|Nicotinamide adenine dinucleotide phosphate|beta-Nicotinamide adenine dinucleotide phosphate|TPN|Triphosphopyridine nucleotide|Nicotinamide adenine dinucleotide phosphate -|Nicotinamideadeninedinucleotidephosphate|nadp + Scyllo-inositol <-> 2,4,6/3,5-Pentahydroxycyclohexanone|scyllo-Inosose|2-Inosose|2-inosose + H+|h+ + NADPH|TPNH|Nicotinamide adenine dinucleotide phosphate - reduced|Nicotinamideadeninedinucleotidephosphate-reduced|nadph in the unknown or cytosol or extracellular. scyllo-inositol:NADP+oxidoreductase, encoded by iolW.

(2S)-ethylmalonyl-CoAepimerase
- (2S)-Ethylmalonyl-CoA <-> (2R)-Ethylmalonyl-CoA in the unknown or cytosol or extracellular. (2S)-ethylmalonyl-CoAepimerase, encoded by yqjC.

all-trans-heptaprenyl-diphosphatediphosphate-lyase(cyclizing,tetraprenyl-beta-curcumene-forming)
- all-trans-Heptaprenyl diphosphate -> H+|h+ + Pyrophosphate|Pyrophosphoric acid|Diphosphate|PPi|diphosphate|pyrophosphate + Tetraprenyl-beta-curcumene in the unknown or cytosol or extracellular. all-trans-heptaprenyl-diphosphatediphosphate-lyase(cyclizing,tetraprenyl-beta-curcumene-forming), encoded by tbcS.

(2R,3S)-3-isopropylmalate:NAD+oxidoreductase
- (2R,3S)-3-Isopropylmalate|3-Isopropylmalate|3-Carboxy-2-hydroxy-4-methylpentanoate|2-D-threo-Hydroxy-3-carboxy-isocaproate|3-isopropylmalate|2-d-threo-hydroxy-3-carboxy-isocaproate + NAD+|NAD|Nicotinamide adenine dinucleotide|DPN|Diphosphopyridine nucleotide|Nadide|Nicotinamideadeninedinucleotide|nad -> 4-Methyl-2-oxopentanoate|2-Oxoisocaproate|4-methyl-2-oxopentanoate|4MOP|2-ketoisocaproate + CO2|Carbon dioxide|co2 + H+|h+ + NADH|DPNH|Nicotinamide adenine dinucleotide - reduced|Nicotinamideadeninedinucleotide-reduced|nadh in the unknown or cytosol or extracellular. (2R,3S)-3-isopropylmalate:NAD+oxidoreductase, encoded by leuB.

D-ribose5-phosphate,D-glyceraldehyde3-phosphatepyridoxal5'-phosphate-lyase
- (2R)-2-Hydroxy-3-(phosphonooxy)-propanal|D-Glyceraldehyde 3-phosphate|Glyceraldehyde 3-phosphate|Glyceraldehyde3-phosphate|D-glyceraldehyde-3-phosphate|D-glyceraldehyde 3-phosphate|Glyceraldehyde-3-phosphate|glyceraldehyde-3-phosphate + NH3|Ammonia|Ammonium|NH4+|NH4plus|nh4+ + D-Ribose 5-phosphate|Ribose 5-phosphate|alpha-D-Ribose 5-phosphate|alpha-D-Ribose5-phosphate|D-ribose-5-phosphate|D-ribose 5-phosphate|ribose-5-phosphate -> 4 H2O|Water|HO-|OH-|h2o + H+|h+ + Orthophosphate|Phosphate|Phosphoric acid|Orthophosphoric acid|phosphate|pi + Pyridoxalphosphate in the unknown or cytosol or extracellular. D-ribose5-phosphate,D-glyceraldehyde3-phosphatepyridoxal5'-phosphate-lyase, encoded by pdxS and pdxT.

D-ribose5-phosphate,D-glyceraldehyde3-phosphatepyridoxal5'-phosphate-lyase(glutamine-hydrolyzing)
- (2R)-2-Hydroxy-3-(phosphonooxy)-propanal|D-Glyceraldehyde 3-phosphate|Glyceraldehyde 3-phosphate|Glyceraldehyde3-phosphate|D-glyceraldehyde-3-phosphate|D-glyceraldehyde 3-phosphate|Glyceraldehyde-3-phosphate|glyceraldehyde-3-phosphate + L-Glutamine|L-2-Aminoglutaramic acid|L-glutamine|l-glutamine + D-Ribose 5-phosphate|Ribose 5-phosphate|alpha-D-Ribose 5-phosphate|alpha-D-Ribose5-phosphate|D-ribose-5-phosphate|D-ribose 5-phosphate|ribose-5-phosphate -> L-Glutamate|L-Glutamic acid|L-Glutaminic acid|L-glutamate|GLU|Glutamate|l-glutamate|Glutaminic acid|2-Aminoglutaric acid|glutamate|DL-Glutamate|DL-Glutaminic acid + 3 H2O|Water|HO-|OH-|h2o + H+|h+ + Orthophosphate|Phosphate|Phosphoric acid|Orthophosphoric acid|phosphate|pi + Pyridoxalphosphate in the unknown or cytosol or extracellular. D-ribose5-phosphate,D-glyceraldehyde3-phosphatepyridoxal5'-phosphate-lyase(glutamine-hydrolyzing), encoded by pdxS and pdxT.

carbonatehydro-lyase(carbon-dioxide-forming)
- H+|h+ + HCO3-|Bicarbonate|Hydrogencarbonate|Acid carbonate|Carbonic acid|Dihydrogen carbonate|H2CO3|carbonic acid|carbonicacid|HCO(3-)|HCO3(-) <-> CO2|Carbon dioxide|co2 + H2O|Water|HO-|OH-|h2o in the unknown or cytosol or extracellular. carbonatehydro-lyase(carbon-dioxide-forming), encoded by ytiB or yvdA.

3-hydroxyglutaryl-[acp]-methyl-ester:NADP+oxidoreductase
- H+|h+ + NADPH|TPNH|Nicotinamide adenine dinucleotide phosphate - reduced|Nicotinamideadeninedinucleotidephosphate-reduced|nadph + 3-Ketoglutaryl-[acp]methylester <-> 3-Hydroxyglutaryl-[acp]methylester + NADP+|NADP|Nicotinamide adenine dinucleotide phosphate|beta-Nicotinamide adenine dinucleotide phosphate|TPN|Triphosphopyridine nucleotide|Nicotinamide adenine dinucleotide phosphate -|Nicotinamideadeninedinucleotidephosphate|nadp in the unknown or cytosol or extracellular. 3-hydroxyglutaryl-[acp]-methyl-ester:NADP+oxidoreductase, encoded by (fabG and efpI and ytkK) or fabG.

3-hydroxyglutaryl-[acp]-methyl-esterhydro-lyase
- 3-Hydroxyglutaryl-[acp]methylester <-> Enoylglutaryl-[acp]methylester + H2O|Water|HO-|OH-|h2o in the unknown or cytosol or extracellular. 3-hydroxyglutaryl-[acp]-methyl-esterhydro-lyase, encoded by fabZ.

glutaryl-[acp]-methyl-ester:NADP+oxidoreductase
- Enoylglutaryl-[acp]methylester + H+|h+ + NADPH|TPNH|Nicotinamide adenine dinucleotide phosphate - reduced|Nicotinamideadeninedinucleotidephosphate-reduced|nadph -> Glutaryl-[acp]methylester + NADP+|NADP|Nicotinamide adenine dinucleotide phosphate|beta-Nicotinamide adenine dinucleotide phosphate|TPN|Triphosphopyridine nucleotide|Nicotinamide adenine dinucleotide phosphate -|Nicotinamideadeninedinucleotidephosphate|nadp in the unknown or cytosol or extracellular. glutaryl-[acp]-methyl-ester:NADP+oxidoreductase, encoded by fabI.

glutaryl-[acp]-methyl-ester:malonyl-[acyl-carrierprotein]C-acyltransferase(decarboxylating)
- Glutaryl-[acp]methylester + Malonyl-[acyl-carrier protein]|malonyl-[acyl-carrier protein]|Malonyl-acyl-carrierprotein- <-> Acyl-carrier protein|ACP|[Acyl-carrier protein]|Holo-[acyl-carrie-protein]|acyl carrier protein|acylcarrierprotein + CO2|Carbon dioxide|co2 + 3-Ketopimeloyl-[acp]methylester in the unknown or cytosol or extracellular. glutaryl-[acp]-methyl-ester:malonyl-[acyl-carrierprotein]C-acyltransferase(decarboxylating), encoded by fabF.

3-hydroxypimeloyl-[acp]-methyl-ester:NADP+oxidoreductase
- H+|h+ + NADPH|TPNH|Nicotinamide adenine dinucleotide phosphate - reduced|Nicotinamideadeninedinucleotidephosphate-reduced|nadph + 3-Ketopimeloyl-[acp]methylester <-> 3-Hydroxypimeloyl-[acp]methylester + NADP+|NADP|Nicotinamide adenine dinucleotide phosphate|beta-Nicotinamide adenine dinucleotide phosphate|TPN|Triphosphopyridine nucleotide|Nicotinamide adenine dinucleotide phosphate -|Nicotinamideadeninedinucleotidephosphate|nadp in the unknown or cytosol or extracellular. 3-hydroxypimeloyl-[acp]-methyl-ester:NADP+oxidoreductase, encoded by (fabG and efpI and ytkK) or fabG.

3-hydroxypimeloyl-[acp]-methyl-esterhydro-lyase
- 3-Hydroxypimeloyl-[acp]methylester <-> Enoylpimeloyl-[acp]methylester + H2O|Water|HO-|OH-|h2o in the unknown or cytosol or extracellular. 3-hydroxypimeloyl-[acp]-methyl-esterhydro-lyase, encoded by fabZ.

pimelyl-[acyl-carrierprotein]-methyl-ester:NADP+oxidoreductase
- Enoylpimeloyl-[acp]methylester + H+|h+ + NADPH|TPNH|Nicotinamide adenine dinucleotide phosphate - reduced|Nicotinamideadeninedinucleotidephosphate-reduced|nadph -> NADP+|NADP|Nicotinamide adenine dinucleotide phosphate|beta-Nicotinamide adenine dinucleotide phosphate|TPN|Triphosphopyridine nucleotide|Nicotinamide adenine dinucleotide phosphate -|Nicotinamideadeninedinucleotidephosphate|nadp + Pimeloyl-[acyl-carrierprotein]methylester in the unknown or cytosol or extracellular. pimelyl-[acyl-carrierprotein]-methyl-ester:NADP+oxidoreductase, encoded by fabI.

Biotin metabolism
- L-Alanine|L-2-Aminopropionic acid|L-alpha-Alanine|L-alanine|ALA|l-alanine + Pimeloyl-[acyl-carrierprotein] | Pimeloyl-[acp] | Pimelyl-[acyl-carrierprotein] | Pimelyl-[acp] | 7-Hydroxy-7-oxoheptanoyl-[acyl-carrierprotein] -> 8-Amino-7-oxononanoate|8-Amino-7-oxononanoic acid|8-amino-7-oxononanoate + Acyl-carrier protein|ACP|[Acyl-carrier protein]|Holo-[acyl-carrie-protein]|acyl carrier protein|acylcarrierprotein + CO2|Carbon dioxide|co2 in the unknown or cytosol or extracellular. pimeloyl-[acyl-carrierprotein]:L-alanineC-pimeloyltransferase(decarboxylating), encoded by bioFC.

(2S,4S)-4-hydroxy-2,3,4,5-tetrahydrodipicolinate-forming]
- L-Aspartate 4-semialdehyde|Aspartate beta-semialdehyde|L-Aspartic 4-semialdehyde|L-Aspartate4-semialdehyde|L-aspartate 4-semialdehyde + Pyruvate|Pyruvic acid|2-Oxopropanoate|2-Oxopropanoic acid|Pyroracemic acid|pyruvate -> (2S,4S)-4-Hydroxy-2,3,4,5-tetrahydrodipicolinate + H2O|Water|HO-|OH-|h2o in the unknown or cytosol or extracellular. L-aspartate-4-semialdehydehydro-lyase[addingpyruvateandcyclizing;(2S,4S)-4-hydroxy-2,3,4,5-tetrahydrodipicolinate-forming], encoded by dapA.

L-aspartate-4-semialdehydehydro-lyase[addingpyruvateandcyclizing
- L-Aspartate 4-semialdehyde|Aspartate beta-semialdehyde|L-Aspartic 4-semialdehyde|L-Aspartate4-semialdehyde|L-aspartate 4-semialdehyde + Pyruvate|Pyruvic acid|2-Oxopropanoate|2-Oxopropanoic acid|Pyroracemic acid|pyruvate -> (2S,4S)-4-Hydroxy-2,3,4,5-tetrahydrodipicolinate + H2O|Water|HO-|OH-|h2o in the unknown or cytosol or extracellular. L-aspartate-4-semialdehydehydro-lyase[addingpyruvateandcyclizing;(2S,4S)-4-hydroxy-2,3,4,5-tetrahydrodipicolinate-forming], encoded by dapA.

(2R,3S)-3-isopropylmalatehydro-lyase(2-isopropylmaleate-forming)
- (2R,3S)-3-Isopropylmalate|3-Isopropylmalate|3-Carboxy-2-hydroxy-4-methylpentanoate|2-D-threo-Hydroxy-3-carboxy-isocaproate|3-isopropylmalate|2-d-threo-hydroxy-3-carboxy-isocaproate <-> (2S)-2-Isopropylmalate|2-Isopropylmalate|2-Isopropylmalic acid|3-Carboxy-3-hydroxy-4-methylpentanoate|3-Carboxy-3-hydroxy-isocaproate|3-Carboxy-3-hydroxyisocaproate|2-Hydroxy-2-isopropylbutanedioate|3-Hydroxy-4-methyl-3-carboxypentanoate|2-isopropylmalate|3-carboxy-3-hydroxy-isocaproate in the unknown or cytosol or extracellular. (2R,3S)-3-isopropylmalatehydro-lyase(2-isopropylmaleate-forming), encoded by ggt or hpxW.

geranylgeranyl-diphosphate:geranylgeranyl-diphosphategeranylgeranyltransferase(15-cis-phytoeneforming)
- 2 Geranylgeranyl diphosphate|Geranylgeranyl pyrophosphate|all-trans-Geranylgeranyl diphosphate|all-trans-Geranylgeranyl pyrophosphate -> 15-cis-Phytoene + 2 Pyrophosphate|Pyrophosphoric acid|Diphosphate|PPi|diphosphate|pyrophosphate in the unknown or cytosol or extracellular. geranylgeranyl-diphosphate:geranylgeranyl-diphosphategeranylgeranyltransferase(15-cis-phytoeneforming), encoded by farP.

methanesulfonate,FMNh2:oxygenoxidoreductase
- flavin mononucleotide reduced|Reduced FMN|FMNH2|ReducedFMN|fmnh2 + Methanesulfonic acid|methanesulfonate|Methanesulfonate + Oxygen|O2|o2|dioxygen -> Formaldehyde|Methanal|Oxomethane|Oxomethylene|Methylene oxide|Formalin|formaldehyde + FMN|Riboflavin-5-phosphate|Flavin mononucleotide|flavin mononucleotide|fmn + H2O|Water|HO-|OH-|h2o + Sulfite in the unknown or cytosol or extracellular. methanesulfonate,FMNh2:oxygenoxidoreductase, encoded by ssuD.

L-methionine,adeninereleasing)
- S-Adenosyl-L-methionine|S-Adenosylmethionine|Acylcarnitine|S-adenosyl-L-methionine|AdoMet|SAM|s-adenosyl-l-methionine + tRNA7-aminomethyl-7-carbaguanine -> Adenine|6-Aminopurine|adenine + EpoxyqueuosineintRNA + L-Methionine|Methionine|L-2-Amino-4methylthiobutyric acid|2-Amino-4-(methylthio)butyric acid|L-methionine|methionine|l-methionine in the unknown or cytosol or extracellular. S-adenosyl-L-methionine:7-aminomethyl-7-deazaguanosineribosyltransferase(ribosylisomerizing;L-methionine,adeninereleasing), encoded by queA.

S-adenosyl-L-methionine:7-aminomethyl-7-deazaguanosineribosyltransferase(ribosylisomerizing
- S-Adenosyl-L-methionine|S-Adenosylmethionine|Acylcarnitine|S-adenosyl-L-methionine|AdoMet|SAM|s-adenosyl-l-methionine + tRNA7-aminomethyl-7-carbaguanine -> Adenine|6-Aminopurine|adenine + EpoxyqueuosineintRNA + L-Methionine|Methionine|L-2-Amino-4methylthiobutyric acid|2-Amino-4-(methylthio)butyric acid|L-methionine|methionine|l-methionine in the unknown or cytosol or extracellular. S-adenosyl-L-methionine:7-aminomethyl-7-deazaguanosineribosyltransferase(ribosylisomerizing;L-methionine,adeninereleasing), encoded by queA.

6-phospho-D-gluconate:NAD+2-oxidoreductase(decarboxylating)
- 6-Phospho-D-gluconate|6-phospho-D-gluconate + NAD+|NAD|Nicotinamide adenine dinucleotide|DPN|Diphosphopyridine nucleotide|Nadide|Nicotinamideadeninedinucleotide|nad -> CO2|Carbon dioxide|co2 + H+|h+ + NADH|DPNH|Nicotinamide adenine dinucleotide - reduced|Nicotinamideadeninedinucleotide-reduced|nadh + D-Ribulose 5-phosphate|D-Ribulose5-phosphate|D-ribulose 5-phosphate in the unknown or cytosol or extracellular. 6-phospho-D-gluconate:NAD+2-oxidoreductase(decarboxylating), encoded by gndA or yqeC or gntZ.

O3-acetyl-L-serine:L-homocysteineS-(2-amino-2-carboxyethyl)transferase
- O-Acetyl-L-serine|O3-Acetyl-L-serine|O-acetyl-L-serine|o-acetyl-l-serine + L-Homocysteine|L-2-Amino-4-mercaptobutyric acid|L-homocysteine <-> Acetate|Acetic acid|Ethanoic acid|Glacial acetic acid|acetate|ACET + Cystathionine|L-Cystathionine|cystathionine in the unknown or cytosol or extracellular. O3-acetyl-L-serine:L-homocysteineS-(2-amino-2-carboxyethyl)transferase, encoded by mccA.

ATP:L-threonyl,bicarbonateadenylyltransferase
- ATP|Adenosine 5'-triphosphate|atp + H+|h+ + HCO3-|Bicarbonate|Hydrogencarbonate|Acid carbonate|Carbonic acid|Dihydrogen carbonate|H2CO3|carbonic acid|carbonicacid|HCO(3-)|HCO3(-) + L-Threonine|2-Amino-3-hydroxybutyric acid|L-threonine|threonine|l-threonine -> H2O|Water|HO-|OH-|h2o + L-Threonylcarbamoyladenylate + Pyrophosphate|Pyrophosphoric acid|Diphosphate|PPi|diphosphate|pyrophosphate in the unknown or cytosol or extracellular. ATP:L-threonyl,bicarbonateadenylyltransferase, encoded by tsaC.

protoheme,hydrogen-donor:oxygenoxidoreductase(delta-methene-oxidizing,hydroxylating)
- 4 Oxygen|O2|o2|dioxygen + Heme|Haem|Protoheme|Heme B|Protoheme IX|protoheme + 5 Reducedacceptor <-> 5 Acceptor + Formaldehyde|Methanal|Oxomethane|Oxomethylene|Methylene oxide|Formalin|formaldehyde + Fe2+|Fe(II)|Ferrous ion|Iron(2+) + 4 H2O|Water|HO-|OH-|h2o + 5-Oxo-delta-bilirubin in the unknown or cytosol or extracellular. protoheme,hydrogen-donor:oxygenoxidoreductase(delta-methene-oxidizing,hydroxylating), encoded by hmoA.

protoheme,hydrogen-donor:oxygenoxidoreductase(beta-methene-oxidizing,hydroxylating)
- 4 Oxygen|O2|o2|dioxygen + Heme|Haem|Protoheme|Heme B|Protoheme IX|protoheme + 5 Reducedacceptor -> 15-Oxo-beta-bilirubin + 5 Acceptor + Formaldehyde|Methanal|Oxomethane|Oxomethylene|Methylene oxide|Formalin|formaldehyde + Fe2+|Fe(II)|Ferrous ion|Iron(2+) + 4 H2O|Water|HO-|OH-|h2o in the unknown or cytosol or extracellular. protoheme,hydrogen-donor:oxygenoxidoreductase(beta-methene-oxidizing,hydroxylating), encoded by hmoA.

D-glucose-6-phosphate:NAD+1-oxidoreductase
- D-Glucono-1,5-lactone 6-phosphate|6-Phospho-D-glucono-1,5-lactone|6-phospho-D-glucono-1,5-lactone|D-glucono-1,5-lactone 6-phosphate|6-phospho-D-glucono-1-5-lactone + H+|h+ + NADH|DPNH|Nicotinamide adenine dinucleotide - reduced|Nicotinamideadeninedinucleotide-reduced|nadh -> D-Glucose 6-phosphate + NAD+|NAD|Nicotinamide adenine dinucleotide|DPN|Diphosphopyridine nucleotide|Nadide|Nicotinamideadeninedinucleotide|nad in the unknown or cytosol or extracellular. D-glucose-6-phosphate:NAD+1-oxidoreductase, encoded by zwf.

D-galactose1-epimerase
- D-Galactose|D-galactose|GALC <-> alpha-D-Galactose in the unknown or cytosol or extracellular. D-galactose1-epimerase;, encoded by galM.

tRNA(N6-dimethylallyladenosine):sulfur-donor,S-adenosyl-L-methionineC2-methylthiotransferase
- 2 S-Adenosyl-L-methionine|S-Adenosylmethionine|Acylcarnitine|S-adenosyl-L-methionine|AdoMet|SAM|s-adenosyl-l-methionine + Sulfurdonor + tRNAcontaining6-isopentenyladenosine -> 2-Methylthio-N6-dimethylallyladenineintRNA + S-Adenosyl-L-homocysteine|S-Adenosylhomocysteine|S-adenosyl-L-homocysteine|s-adenosyl-homocysteine + 5'-Deoxyadenosine + L-Methionine|Methionine|L-2-Amino-4methylthiobutyric acid|2-Amino-4-(methylthio)butyric acid|L-methionine|methionine|l-methionine in the unknown or cytosol or extracellular. tRNA(N6-dimethylallyladenosine):sulfur-donor,S-adenosyl-L-methionineC2-methylthiotransferase, encoded by miaB.

L-threonylcarbamoyladenylate:adenineintRNAN6-L-threonylcarbamoyltransferase
- L-Threonylcarbamoyladenylate + tRNAadenine <-> AMP|Adenosine 5'-monophosphate|Adenylic acid|Adenylate|5'-AMP|5'-Adenylic acid|5'-Adenosine monophosphate|Adenosine 5'-phosphate|amp + N6-L-ThreonylcarbamoyladenineintRNA in the unknown or cytosol or extracellular. L-threonylcarbamoyladenylate:adenineintRNAN6-L-threonylcarbamoyltransferase, encoded by tsaD.

tRNA(N6-L-threonylcarbamoyladenosine37):sulfur-donor,S-adenosyl-L-methionineC2-methylthiotransferase
- 2 S-Adenosyl-L-methionine|S-Adenosylmethionine|Acylcarnitine|S-adenosyl-L-methionine|AdoMet|SAM|s-adenosyl-l-methionine + N6-L-ThreonylcarbamoyladenineintRNA + Sulfurdonor -> 2-Methylthio-N6-L-threonylcarbamoyladenineintRNA + S-Adenosyl-L-homocysteine|S-Adenosylhomocysteine|S-adenosyl-L-homocysteine|s-adenosyl-homocysteine + 5'-Deoxyadenosine + L-Methionine|Methionine|L-2-Amino-4methylthiobutyric acid|2-Amino-4-(methylthio)butyric acid|L-methionine|methionine|l-methionine in the unknown or cytosol or extracellular. tRNA(N6-L-threonylcarbamoyladenosine37):sulfur-donor,S-adenosyl-L-methionineC2-methylthiotransferase, encoded by mtaB.

L-lysine:8-amino-7-oxononanoateaminotransferase
- 8-Amino-7-oxononanoate|8-Amino-7-oxononanoic acid|8-amino-7-oxononanoate + L-Lysine|Lysine acid|2,6-Diaminohexanoic acid|L-lysine|Lysine|lysine|l-lysine <-> 7,8-Diaminononanoate|7-8-Diaminononanoate|7,8-diaminononanoate + L-2-Aminoadipate 6-semialdehyde|2-Aminoadipate 6-semialdehyde in the unknown or cytosol or extracellular. L-lysine:8-amino-7-oxononanoateaminotransferase, encoded by bioK.

(deoxyribonucleotide)n:5'-phospho-(deoxyribonucleotide)mligase(ADP)
- 5'-Phospho-DNA(m) + ADP|Adenosine 5'-diphosphate|adp -> AMP|Adenosine 5'-monophosphate|Adenylic acid|Adenylate|5'-AMP|5'-Adenylic acid|5'-Adenosine monophosphate|Adenosine 5'-phosphate|amp + DNA|DNAn|DNAn+1|(Deoxyribonucleotide)n|(Deoxyribonucleotide)m|(Deoxyribonucleotide)n+m|Deoxyribonucleic acid + Orthophosphate|Phosphate|Phosphoric acid|Orthophosphoric acid|phosphate|pi in the unknown or cytosol or extracellular. (deoxyribonucleotide)n:5'-phospho-(deoxyribonucleotide)mligase(ADP), encoded by yoqV.

(deoxyribonucleotide)n:5'-phospho-(deoxyribonucleotide)mligase(GTP)
- 5'-Phospho-DNA(m) + GTP|Guanosine 5'-triphosphate|gtp -> DNA|DNAn|DNAn+1|(Deoxyribonucleotide)n|(Deoxyribonucleotide)m|(Deoxyribonucleotide)n+m|Deoxyribonucleic acid + GMP|Guanosine 5'-phosphate|Guanosine monophosphate|Guanosine 5'-monophosphate|Guanylic acid|gmp + Pyrophosphate|Pyrophosphoric acid|Diphosphate|PPi|diphosphate|pyrophosphate in the unknown or cytosol or extracellular. (deoxyribonucleotide)n:5'-phospho-(deoxyribonucleotide)mligase(GTP), encoded by yoqV.

beta-D-glucose-6-phosphate:NAD+1-oxidoreductase
- beta-D-Glucose 6-phosphate|beta-D-glucose 6-phosphate + NAD+|NAD|Nicotinamide adenine dinucleotide|DPN|Diphosphopyridine nucleotide|Nadide|Nicotinamideadeninedinucleotide|nad -> D-Glucono-1,5-lactone 6-phosphate|6-Phospho-D-glucono-1,5-lactone|6-phospho-D-glucono-1,5-lactone|D-glucono-1,5-lactone 6-phosphate|6-phospho-D-glucono-1-5-lactone + H+|h+ + NADH|DPNH|Nicotinamide adenine dinucleotide - reduced|Nicotinamideadeninedinucleotide-reduced|nadh in the unknown or cytosol or extracellular. beta-D-glucose-6-phosphate:NAD+1-oxidoreductase, encoded by zwf.

ATP:hCO3-phosphotransferase
- ATP|Adenosine 5'-triphosphate|atp + HCO3-|Bicarbonate|Hydrogencarbonate|Acid carbonate|Carbonic acid|Dihydrogen carbonate|H2CO3|carbonic acid|carbonicacid|HCO(3-)|HCO3(-) -> ADP|Adenosine 5'-diphosphate|adp + Carboxyphosphate in the unknown or cytosol or extracellular. ATP:hCO3-phosphotransferase, encoded by carA and carB and pyrAA and pyrAB.

ATP:[protein]-L-arginineN(omega)-phosphotransferase
- ATP|Adenosine 5'-triphosphate|atp + Protein-L-arginine | PeptideL-arginine -> ADP|Adenosine 5'-diphosphate|adp + ProteinN(omega)-phospho-L-arginine | [Protein]-N(omega)-phospho-L-arginine in the unknown or cytosol or extracellular. ATP:[protein]-L-arginineN(omega)-phosphotransferase, encoded by mcsB.

beta-D-glucose1,6-phosphomutase
- beta-D-Glucose 1-phosphate|beta-D-glucose 1-phosphate <-> D-Glucose 6-phosphate in the unknown or cytosol or extracellular. beta-D-glucose1,6-phosphomutase, encoded by mdxM.

ubiquinol:oxygenoxidoreductase(electrogenic,nonh+-transporting)
- Oxygen|O2|o2|dioxygen + 2 Ubiquinol -> 2 H2O|Water|HO-|OH-|h2o + 4 H+|h+ + 2 Ubiquinone in the unknown or cytosol or extracellular. ubiquinol:oxygenoxidoreductase(electrogenic,nonh+-transporting), encoded by ythA and ythB and cydB and cydA.

Fe-coproporphyrin-IIIferro-lyase(coproporphyrin-III-forming)
- Fe-coproporphyrinIII | CoprohemeIII + 2 H+|h+ <-> CoproporphyrinIII + Fe2+|Fe(II)|Ferrous ion|Iron(2+) in the unknown or cytosol or extracellular. Fe-coproporphyrin-IIIferro-lyase(coproporphyrin-III-forming), encoded by hemH.

(R)-2-hydroxyglutarate:NAD+2-oxidireductase
- 2-Oxoglutarate|Oxoglutaric acid|2-Ketoglutaric acid|alpha-Ketoglutaric acid|2-oxoglutarate + H+|h+ + NADH|DPNH|Nicotinamide adenine dinucleotide - reduced|Nicotinamideadeninedinucleotide-reduced|nadh -> NAD+|NAD|Nicotinamide adenine dinucleotide|DPN|Diphosphopyridine nucleotide|Nadide|Nicotinamideadeninedinucleotide|nad + (R)-2-Hydroxyglutarate in the unknown or cytosol or extracellular. (R)-2-hydroxyglutarate:NAD+2-oxidireductase, encoded by yoaD or serA.

(8S)-3',8-cyclo-7,8-dihydroguanosine5'-triphosphatelyase(cyclicpyranopterinphosphate-forming)
- (8S)-3',8-Cyclo-7,8-dihydroguanosine5'-triphosphate + H2O|Water|HO-|OH-|h2o -> Pyrophosphate|Pyrophosphoric acid|Diphosphate|PPi|diphosphate|pyrophosphate + PrecursorZ in the unknown or cytosol or extracellular. (8S)-3',8-cyclo-7,8-dihydroguanosine5'-triphosphatelyase(cyclicpyranopterinphosphate-forming), encoded by moaC.

acetyl-CoA:(3S)-3,6-diaminohexanoateN6-acetyltransferase
- (3S)-3,6-Diaminohexanoate|L-beta-Lysine + Acetyl-CoA|Acetyl coenzyme A|acetyl-coA|acetyl-CoA|acetyl-coa -> (3S)-6-Acetamido-3-aminohexanoate + CoA|Coenzyme A|CoA-SH|CoenzymeA|coA|coenzyme a in the unknown or cytosol or extracellular. acetyl-CoA:(3S)-3,6-diaminohexanoateN6-acetyltransferase, encoded by kamB.

protoheme,donor:oxygenoxidoreductase(mycobilin-producing)
- 3 Oxygen|O2|o2|dioxygen + Heme|Haem|Protoheme|Heme B|Protoheme IX|protoheme + 3 Reducedacceptor -> 3 Acceptor + Fe2+|Fe(II)|Ferrous ion|Iron(2+) + 3 H2O|Water|HO-|OH-|h2o + Mycobilina in the unknown or cytosol or extracellular. protoheme,donor:oxygenoxidoreductase(mycobilin-producing), encoded by hmoB.
- 3 Oxygen|O2|o2|dioxygen + Heme|Haem|Protoheme|Heme B|Protoheme IX|protoheme + 3 Reducedacceptor -> 3 Acceptor + Fe2+|Fe(II)|Ferrous ion|Iron(2+) + 3 H2O|Water|HO-|OH-|h2o + Mycobilinb in the unknown or cytosol or extracellular. protoheme,donor:oxygenoxidoreductase(mycobilin-producing), encoded by hmoB.

ATP:5-fluorodeoxyuridine-diphosphatephosphotransferase
- 5-Fluorodeoxyuridinediphosphate + ATP|Adenosine 5'-triphosphate|atp -> 5-Fluorodeoxyuridinetriphosphate + ADP|Adenosine 5'-diphosphate|adp in the unknown or cytosol or extracellular. ATP:5-fluorodeoxyuridine-diphosphatephosphotransferase, encoded by ndk.

NADh:ubiquinoneoxidoreductase
- NADH|DPNH|Nicotinamide adenine dinucleotide - reduced|Nicotinamideadeninedinucleotide-reduced|nadh + Ubiquinone -> 5 H+|h+ + NAD+|NAD|Nicotinamide adenine dinucleotide|DPN|Diphosphopyridine nucleotide|Nadide|Nicotinamideadeninedinucleotide|nad + Ubiquinol in the unknown or cytosol or extracellular. NADh:ubiquinoneoxidoreductase, encoded by ndhF or ndh or yumB or yutJ.

ATP:cob(II)alaminCobeta-adenosyltransferase
- 2 ATP|Adenosine 5'-triphosphate|atp + 2 Cob(II)alamin|Vitamin B12r + [ReducedNADPH---hemoproteinreductase] -> 2 Cobamidecoenzyme + [OxidizedNADPH---hemoproteinreductase] + 2 Triphosphate|Inorganic triphosphate|Tripolyphosphate in the unknown or cytosol or extracellular. ATP:cob(II)alaminCobeta-adenosyltransferase, encoded by yvqK.

[glycinecleavagesystemh]-N6-octanoyl-L-lysine:[Fe-S]clusterscaffoldproteincarryinga[4Fe-4S]2+ Clustersulfurtransferase
- [GlycinecleavagesystemH]-N6-octanoyl-L-lysine | [GcvH]-N6-octanoyl-L-lysine | [GCSH]-N6-octanoyl-L-lysine + 2 S-Adenosyl-L-methionine|S-Adenosylmethionine|Acylcarnitine|S-adenosyl-L-methionine|AdoMet|SAM|s-adenosyl-l-methionine + 2 Reduced[2Fe-2S]ferredoxin + [Fe-S]clusterscaffoldproteincarryinga[4Fe-4S]2+cluster + 8 H+|h+ <-> 2 5'-Deoxyadenosine + Dihydrolipoylprotein + 4 Fe2+|Fe(II)|Ferrous ion|Iron(2+) + [Fe-S]clusterscaffoldprotein + 2 Hydrogen sulfide|Hydrogen-sulfide|H2S|Hydrogensulfide|Sulfide|h2s|Thioether + 2 L-Methionine|Methionine|L-2-Amino-4methylthiobutyric acid|2-Amino-4-(methylthio)butyric acid|L-methionine|methionine|l-methionine + 2 Oxidized[2Fe-2S]ferredoxin in the unknown or cytosol or extracellular. [glycinecleavagesystemh]-N6-octanoyl-L-lysine:[Fe-S]clusterscaffoldproteincarryinga[4Fe-4S]2+ Clustersulfurtransferase, encoded by lipA.

queuosine34intRNA:acceptoroxidoreductase
- EpoxyqueuosineintRNA + Reducedacceptor -> Acceptor + H2O|Water|HO-|OH-|h2o + tRNAqueuine in the unknown or cytosol or extracellular. queuosine34intRNA:acceptoroxidoreductase, encoded by queG.

Menaquinone biosynthesis
- 1,4-Dihydroxy-2-naphthoate|1,4-dihydroxy-2-naphthoate|1-4-Dihydroxy-2-naphthoate + all-trans-Polyprenyl diphosphate; Polyisopentenylpyrophosphate; Polyisopentenyldiphosphate; trans-Polyisopentenyldiphosphate; Polyprenyl diphosphate -> CO2|Carbon dioxide|co2 + Demethylmenaquinol + Pyrophosphate|Pyrophosphoric acid|Diphosphate|PPi|diphosphate|pyrophosphate in the unknown or cytosol or extracellular. all-trans-polyprenyl-diphosphate:1,4-dihydroxy-2-naphthoate polyprenyltransferase, encoded by menA.
- S-Adenosyl-L-methionine|S-Adenosylmethionine|Acylcarnitine|S-adenosyl-L-methionine|AdoMet|SAM|s-adenosyl-l-methionine + Demethylmenaquinol -> S-Adenosyl-L-homocysteine|S-Adenosylhomocysteine|S-adenosyl-L-homocysteine|s-adenosyl-homocysteine + Menaquinol; Reduced menaquinone; Vitamin K2 hydroquinone; Reduced vitamin K2 in the unknown or cytosol or extracellular. S-adenosyl-L-methione:demethylmenaquinol methyltransferase, encoded by menG.